Path2Models BMID000000140427: Phenylpropanoid biosynthesis
Organism: Escherichia coli (strain K12 / W3110 / ATCC 27325 / DSM 5911)
4 reactions and 2 genes.
The model assigns no subsystems; reactions are grouped by the KEGG pathway of their KEGG reaction, so a group may be only a fragment of its pathway. Arrows are two-way because the pipeline did not curate directions.

reaction | equation | compartment | EC | gene rule | PMID
MNXR15520_i: Donor:hydrogen-peroxide oxidoreductase | 4-hydroxycinnamyl alcohol <-> p-hydroxyphenyl lignin | intracellular | 1.11.1.21, 1.11.1.7 | Y75_p3245 | -
MNXR15083_i: Donor:hydrogen-peroxide oxidoreductase | coniferol <-> guaiacyl lignin | intracellular | 1.11.1.21, 1.11.1.7 | Y75_p3245 | -
MNXR35951_i: Donor:hydrogen-peroxide oxidoreductase | sinapyl alcohol <-> syringal lignin | intracellular | 1.11.1.21, 1.11.1.7 | Y75_p3245 | -
MNXR942_i: beta-D-Glucosyl-2-coumarinate glucohydrolase | H2O + cis-beta-D-glucosyl-2-hydroxycinnamate <-> cis-2-coumarate + D-glucopyranose | intracellular | 3.2.1.21 | Y75_p2094 | -